Fructose and mannose metabolism in Streptococcus agalactiae GB00986
Subsystem of AGORA2 Streptococcus agalactiae GB00986, a genome-scale metabolic model of Streptococcus agalactiae GB00986, version 2.01. It holds 16 reactions and 23 genes.

1. ATP:erythritol 4-phosphotransferase (ETLPT)
   ATP + Erythritol <=> ADP + D-Erythritol 4-phosphate  (cytosol)
   Genes: glpK or SAG0376_RS116000

2. Fructose-2, 6-Bisphosphate 2-Phosphatase (FBP26), EC 3.1.3.46
   beta-D-fructofuranose 2,6-bisphosphate(4-) + Water => D-Fructose 6-phosphate + hydrogenphosphate  (cytosol)
   Genes: SAG0376_RS119205

3. ADP:D-fructose-6-phosphate 1-phosphotransferase (ADP1P)
   ADP + D-Fructose 6-phosphate <=> AMP + D-Fructose 1,6-bisphosphate + proton  (cytosol)
   Genes: WP_000065860.1 or SAG0376_RS118545

4. ITP:D-fructose-6-phosphate 1-phosphotransferase (ITPF6PT)
   D-Fructose 6-phosphate + ITP(3-) <=> D-Fructose 1,6-bisphosphate + proton + IDP(3-)  (cytosol)
   Genes: SAG0376_RS116965

5. D-Fructose-6-phosphate D-erythrose-4-phosphate-lyase (F6PE4PL), EC 4.1.2.22
   D-Fructose 6-phosphate + hydrogenphosphate => Acetyl phosphate + D-Erythrose 4-phosphate + Water  (cytosol)
   Genes: SAG0376_RS116840

6. Mannose-6-Phosphate Isomerase (MAN6PI), EC 5.3.1.8
   D-Mannose 6-phosphate <=> D-Fructose 6-phosphate  (cytosol)
   Genes: SAG0376_RS117235 or SAG0376_RS117065

7. UTP:D-Fructose-6-Phosphate 1-Phosphotransferase (r0191)
   D-Fructose 6-phosphate + UTP => D-Fructose 1,6-bisphosphate + proton + UDP  (cytosol)
   Genes: SAG0376_RS116965

8. Fucokinase (FK), EC 2.7.1.52
   ATP + L-fucose => ADP + L-Fucose 1-phosphate + proton  (cytosol)
   Genes: SAG0376_RS119395 or WP_000640756.1

9. Rhamnulose-1-phosphate aldolase (RMPA), EC 4.1.2.19
   L-Rhamnulose 1-phosphate <=> Dihydroxyacetone phosphate + (S)-lactaldehyde  (cytosol)
   Genes: SAG0376_RS116840

10. D-Fructose 1-Phosphate D-Glyceraldehyde-3-Phosphate-Lyase (FBA2), EC 4.1.2.13
   D-Fructose 1-phosphate <=> Dihydroxyacetone phosphate + D-Glyceraldehyde  (cytosol)
   Genes: SAG0376_RS118505

11. Triokinase (TRIOK), EC 2.7.1.28
   ATP + D-Glyceraldehyde => ADP + Glyceraldehyde 3-phosphate + proton  (cytosol)
   Genes: SAG0376_RS113655 or SAG0376_RS118155 or SAG0376_RS0110295 or WP_000869898.1

12. salicylaldehyde:NAD+ oxidoreductase (SCALDOR)
   Water + Nicotinamide adenine dinucleotide + Salicylaldehyde <=> 2 proton + Nicotinamide adenine dinucleotide - reduced + Salicylic acid, o-Hydroxybenzoic acid  (cytosol)
   Genes: SAG0376_RS111390 or WP_000542453.1

13. xylose isomerase (XYLI2), EC 5.3.1.5
   D-glucose <=> D-Fructose  (cytosol)
   Genes: SAG0376_RS119050 or QOR44_RS02235

14. Hexokinase (D-Fructose:ATP) (HEX7), EC 2.7.1.1, 2.7.1.4
   ATP + D-Fructose => ADP + D-Fructose 6-phosphate + proton  (cytosol)
   Genes: WP_000164268.1 or SAG0376_RS117060

15. Ketohexokinase (KHK), EC 2.7.1.3
   ATP + D-Fructose => ADP + D-Fructose 1-phosphate + proton  (cytosol)
   Genes: SAG0376_RS112595

16. UTP:D-Tagatose 6-phosphate 1-phosphotransferase (r0612)
   D-Tagatose 6-phosphate + UTP <=> proton + D-Tagatose 1,6-biphosphate + UDP  (cytosol)
   Genes: SAG0376_RS116965

Genes: WP_000065860.1, SAG0376_RS118545, glpK, SAG0376_RS116000, SAG0376_RS116840, SAG0376_RS118505, SAG0376_RS119205, SAG0376_RS119395, WP_000640756.1, WP_000164268.1, SAG0376_RS117060, SAG0376_RS116965, SAG0376_RS112595, SAG0376_RS117235, SAG0376_RS117065, SAG0376_RS111390, WP_000542453.1, SAG0376_RS113655, SAG0376_RS118155, SAG0376_RS0110295, WP_000869898.1, SAG0376_RS119050, QOR44_RS02235